Glycerophospholipid metabolism - Bacillus cereus 03BB102
KEGG pathway bcx00564
Organism: Bacillus cereus 03BB102 (Prokaryotes > Bacteria > Bacilli > Bacillus)
Projected from a reference pathway through KEGG orthologs, so not all of it need apply to this organism.
Class: Metabolism > Lipid metabolism

Phosphatidylethanolamine (PE) biosynthesis, PA => PS => PE (module M00093, complete in this genome)
1) Phosphatidate => CDP-diacylglycerol. CTP + Phosphatidate <=> Diphosphate + CDP-diacylglycerol (R01799, EC 2.7.7.41). Catalysed by phosphatidate cytidylyltransferase: cdsA (BCA_3921).
2) CDP-diacylglycerol => Phosphatidylserine. CDP-diacylglycerol + L-Serine <=> CMP + Phosphatidylserine (R01800, EC 2.7.8.8). Catalysed by CDP-diacylglycerol---serine O-phosphatidyltransferase: pssA (BCA_0999), BCA_1471.
3) Phosphatidylserine => Phosphatidylethanolamine. Phosphatidylserine <=> Phosphatidylethanolamine + CO2 (R02055, EC 4.1.1.65). Catalysed by phosphatidylserine decarboxylase: psd (BCA_4449).

Further reactions
* 1,2-Diacyl-sn-glycerol => Phosphatidate. ATP + 1,2-Diacyl-sn-glycerol <=> ADP + Phosphatidate (R02240, EC 2.7.1.107). Catalysed by diacylglycerol kinase (ATP): BCA_0396.
* Phosphatidylcholine => Choline phosphate + 1,2-Diacyl-sn-glycerol. Phosphatidylcholine + H2O <=> 1,2-Diacyl-sn-glycerol + Choline phosphate (R01312, EC 3.1.4.3). Catalysed by phospholipase C: plC (BCA_0713).
* sn-Glycero-3-phosphocholine => sn-Glycerol 3-phosphate + Choline. sn-Glycero-3-phosphocholine + H2O <=> Choline + sn-Glycerol 3-phosphate (R01030, EC 3.1.4.46). Catalysed by glycerophosphoryl diester phosphodiesterase: BCA_3312, BCA_3579, BCA_5524, BCA_4278, BCA_2758, BCA_0624.
* sn-Glycerol 3-phosphate <=> Glycerone phosphate. sn-Glycerol 3-phosphate + NAD+ <=> Glycerone phosphate + NADH + H+ (R00842, EC 1.1.1.94). Catalysed by glycerol-3-phosphate dehydrogenase (NAD(P)+): gpsA (BCA_1564).
* 1-Acyl-sn-glycerol 3-phosphate => Phosphatidate. Phosphatidate + CoA <=> 1-Acyl-sn-glycerol 3-phosphate + Acyl-CoA (R02241, EC 2.3.1.51). Catalysed by 1-acyl-sn-glycerol-3-phosphate acyltransferase: BCA_2325, BCA_0253.
* sn-Glycerol 1-phosphate => Heptaprenylglyceryl phosphate. sn-Glycerol 1-phosphate + all-trans-Heptaprenyl diphosphate <=> Heptaprenylglyceryl phosphate + Diphosphate (R12699, EC 2.5.1.-). Catalysed by heptaprenylglyceryl phosphate synthase: BCA_0377.
* Heptaprenylglycerol => Diacetylheptaprenylglycerol. Heptaprenylglycerol + 2 Acetyl-CoA <=> Diacetylheptaprenylglycerol + 2 CoA (R12701, EC 2.3.1.-). Catalysed by heptaprenylglycerol acetyltransferase: BCA_5288.
* sn-Glycerol 3-phosphate <=> Glycerone phosphate. sn-Glycerol 3-phosphate + NADP+ <=> Glycerone phosphate + NADPH + H+ (R00844, EC 1.1.1.94). Catalysed by glycerol-3-phosphate dehydrogenase (NAD(P)+): gpsA.
* sn-Glycerol 3-phosphate <=> Glycerone phosphate. sn-Glycerol 3-phosphate + FAD <=> Glycerone phosphate + FADH2 (R00848, EC 1.1.5.3). Catalysed by glycerol-3-phosphate dehydrogenase: glpD (BCA_1065).
* sn-Glycerol 3-phosphate => 1-Acyl-sn-glycerol 3-phosphate. Acyl phosphate + sn-Glycerol 3-phosphate <=> 1-Acyl-sn-glycerol 3-phosphate + Orthophosphate (R12241, EC 2.3.1.275). Catalysed by acyl phosphate:glycerol-3-phosphate acyltransferase: plsY (BCA_3697).
* Phosphatidylethanolamine => Ethanolamine phosphate + 1,2-Diacyl-sn-glycerol. Phosphatidylethanolamine + H2O <=> 1,2-Diacyl-sn-glycerol + Ethanolamine phosphate (R02052, EC 3.1.4.3). Catalysed by phospholipase C: plC.
* sn-Glycero-3-phosphoethanolamine => Ethanolamine + sn-Glycerol 3-phosphate. sn-Glycero-3-phosphoethanolamine + H2O <=> Ethanolamine + sn-Glycerol 3-phosphate (R01470, EC 3.1.4.46). Catalysed by glycerophosphoryl diester phosphodiesterase: BCA_3312, BCA_3579, BCA_5524, BCA_4278, BCA_2758, BCA_0624.
* CDP-diacylglycerol => Phosphatidylglycerophosphate. CDP-diacylglycerol + sn-Glycerol 3-phosphate <=> CMP + Phosphatidylglycerophosphate (R01801, EC 2.7.8.5). Catalysed by CDP-diacylglycerol---glycerol-3-phosphate 3-phosphatidyltransferase: pgsA (BCA_3878).
* Phosphatidylglycerol => 1,2-Diacyl-sn-glycerol + 1,2-Diacyl-sn-glycerol. Phosphatidylglycerol + H2O <=> 1,2-Diacyl-sn-glycerol + sn-Glycerol 3-phosphate (R02027, EC 3.1.4.3). Catalysed by phospholipase C: plC.
* Phosphatidylglycerol => Cardiolipin. 2 Phosphatidylglycerol <=> Cardiolipin + Glycerol (R07390, EC 2.7.8.-). Catalysed by cardiolipin synthase A/B: cls2 (BCA_1235), cls1 (BCA_0660), BCA_2126, BCA_5496, BCA_1804.

Other genes on the map
* BCA_4882: conserved hypothetical protein [K01048; EC 3.1.1.5]

Modules complete in this genome
* Phosphatidylethanolamine (PE) biosynthesis, PA => PS => PE (M00093)
